# Biosynthesis of cofactors - Bacillus thuringiensis HD1011 (part 2 of 2)
KEGG pathway btw01240
Organism: Bacillus thuringiensis HD1011 (Prokaryotes > Bacteria > Bacilli > Bacillus)
Derived from the reference map by orthology, which does not show that the pathway is active here.

[Molybdenum cofactor biosynthesis, GTP => molybdenum cofactor (module M00880, complete in this genome)]
3. Precursor Z => Molybdopterin. Precursor Z + 2 Thiocarboxy-[sulfur-carrier protein] <=> Molybdopterin + 2 Sulfur-carrier protein (R09395, EC 2.8.1.12). Catalysed by molybdopterin synthase catalytic subunit: BF38_3355, BF38_4739, BF38_482.
4. Molybdopterin => Adenylated molybdopterin. ATP + Molybdopterin <=> Diphosphate + Adenylated molybdopterin (R09726, EC 2.7.7.75). Catalysed by molybdopterin adenylyltransferase: moaB (BF38_523).
5. Adenylated molybdopterin => Molybdoenzyme molybdenum cofactor. Adenylated molybdopterin + Molybdate <=> Molybdoenzyme molybdenum cofactor + AMP + H2O (R09735, EC 2.10.1.1). Catalysed by molybdopterin molybdotransferase: BF38_3354, BF38_4740, BF38_484.

[Adenine ribonucleotide biosynthesis, IMP => ADP,ATP (module M00049, complete in this genome)]
1. IMP => N6-(1,2-Dicarboxyethyl)-AMP. GTP + IMP + L-Aspartate <=> GDP + Orthophosphate + N6-(1,2-Dicarboxyethyl)-AMP (R01135, EC 6.3.4.4). Catalysed by adenylosuccinate synthase: purA (BF38_1191).
2. N6-(1,2-Dicarboxyethyl)-AMP => AMP. N6-(1,2-Dicarboxyethyl)-AMP <=> Fumarate + AMP (R01083, EC 4.3.2.2). Catalysed by adenylosuccinate lyase: purB (BF38_1575).
3. AMP => ADP. ATP + AMP <=> 2 ADP (R00127, EC 2.7.4.3). Catalysed by adenylate kinase: adk (BF38_1369).
4. ADP => ATP. ATP + NDP <=> ADP + Nucleoside triphosphate (R00331, EC 2.7.4.6). Catalysed by nucleoside-diphosphate kinase: ndk.

[C1-unit interconversion, prokaryotes (module M00140, complete in this genome)]
1. Tetrahydrofolate => 5,10-Methylenetetrahydrofolate. 5,10-Methylenetetrahydrofolate + Glycine + H2O <=> Tetrahydrofolate + L-Serine (R00945, EC 2.1.2.1). Catalysed by glycine hydroxymethyltransferase: BF38_1043.
2. 5,10-Methylenetetrahydrofolate <=> 5,10-Methenyltetrahydrofolate. 5,10-Methylenetetrahydrofolate + NADP+ <=> 5,10-Methenyltetrahydrofolate + NADPH (R01220, EC 1.5.1.5). Catalysed by methylenetetrahydrofolate dehydrogenase (NADP+) / methenyltetrahydrofolate cyclohydrolase: BF38_5349.
3. 5,10-Methenyltetrahydrofolate <=> 10-Formyltetrahydrofolate. 5,10-Methenyltetrahydrofolate + H2O <=> 10-Formyltetrahydrofolate + H+ (R01655, EC 3.5.4.9). Catalysed by methylenetetrahydrofolate dehydrogenase (NADP+) / methenyltetrahydrofolate cyclohydrolase: BF38_5349.
4. 10-Formyltetrahydrofolate => Tetrahydrofolate. Tetrahydrofolate + Formate + ATP <=> ADP + Orthophosphate + 10-Formyltetrahydrofolate (R00943, EC 6.3.4.3). Catalysed by formate--tetrahydrofolate ligase: BF38_3321.

[Lipoic acid biosynthesis, animals and bacteria, octanoyl-ACP => dihydrolipoyl-H => dihydrolipoyl-E2 (module M00883, complete in this genome)]
1. Octanoyl-[acp] => [Glycine cleavage system H]-N6-octanoyl-L-lysine. Octanoyl-[acp] + Glycine cleavage system H <=> [Glycine cleavage system H]-N6-octanoyl-L-lysine + Acyl-carrier protein (R12428, EC 2.3.1.181). Catalysed by lipoyl(octanoyl) transferase: BF38_5376.
2. [Glycine cleavage system H]-N6-octanoyl-L-lysine => Dihydrolipoylprotein. [Glycine cleavage system H]-N6-octanoyl-L-lysine + [Fe-S] cluster scaffold protein carrying a [4Fe-4S]2+ cluster + 2 S-Adenosyl-L-methionine + 2 Reduced [2Fe-2S] ferredoxin + 8 H+ <=> Dihydrolipoylprotein + [Fe-S] cluster scaffold protein + 2 Hydrogen sulfide + 4 Fe2+ + 2 L-Methionine + 2 5'-Deoxyadenosine + 2 Oxidized [2Fe-2S] ferredoxin (R12424, EC 2.8.1.8). Catalysed by lipoyl synthase: lipA (BF38_727).
3. Dihydrolipoylprotein => Enzyme N6-(dihydrolipoyl)lysine. Dihydrolipoylprotein + Lipoyl-carrier protein E2 <=> Glycine cleavage system H + Enzyme N6-(dihydrolipoyl)lysine (R12432, EC 2.3.1.204). Catalysed by lipoyl-[GcvH]:protein N-lipoyltransferase: BF38_1109.

[Heme biosynthesis, plants and bacteria, glutamate => heme (module M00121, partly present)]
1. L-Glutamate => L-Glutamyl-tRNA(Glu). tRNA(Glu) + L-Glutamate + ATP <=> L-Glutamyl-tRNA(Glu) + Diphosphate + AMP (R05578, EC 6.1.1.24). Catalysed by nondiscriminating glutamyl-tRNA synthetase: gltX (BF38_1326).
2. L-Glutamyl-tRNA(Glu) => (S)-4-Amino-5-oxopentanoate. Reaction R04109 (hemA), as in step 1 of module M00926.
3. (S)-4-Amino-5-oxopentanoate => 5-Aminolevulinate. Reaction R02272 (hemL), as in step 2 of module M00926.
4. 5-Aminolevulinate => Porphobilinogen. Reaction R00036 (BF38_214), as in step 3 of module M00926.
5. Porphobilinogen => Hydroxymethylbilane. Reaction R00084 (hemC), as in step 4 of module M00926.
6. Hydroxymethylbilane => Uroporphyrinogen III. Reaction R03165 (BF38_215, cobA), as in step 5 of module M00926.
7. Uroporphyrinogen III => Coproporphyrinogen III. Reaction R03197 (hemE), as in step 6 of module M00926.
8. Coproporphyrinogen III => Protoporphyrinogen IX. Coproporphyrinogen III + 2 S-Adenosyl-L-methionine <=> Protoporphyrinogen IX + 2 CO2 + 2 L-Methionine + 2 5'-Deoxyadenosine (R06895, EC 1.3.98.3). Catalysed by oxygen-independent coproporphyrinogen III oxidase: hemZ (BF38_2124), BF38_72.
9. Protoporphyrinogen IX => Protoporphyrin. Protoporphyrinogen IX + 3 Oxygen <=> Protoporphyrin + 3 Hydrogen peroxide (R03222, EC 1.3.3.4). Catalysed by protoporphyrinogen/coproporphyrinogen III oxidase: hemG.
10. Protoporphyrin => Heme. Protoporphyrin + Fe2+ <=> Heme + 2 H+ (R00310, EC 4.98.1.1). Catalysed by protoporphyrin/coproporphyrin ferrochelatase: hemH.

[Thiamine biosynthesis, prokaryotes, AIR (+ DXP/glycine) => TMP/TPP (module M00895, partly present)]
1. Sulfur-carrier protein => Adenylyl-[sulfur-carrier protein]. Sulfur-carrier protein + ATP <=> Adenylyl-[sulfur-carrier protein] + Diphosphate (R07459, EC 2.7.7.73). Catalysed by sulfur carrier protein ThiS adenylyltransferase: thiF (BF38_2000).
2. Adenylyl-[sulfur-carrier protein] => Thiocarboxy-[sulfur-carrier protein]. [Enzyme]-S-sulfanylcysteine + Adenylyl-[sulfur-carrier protein] + Reduced acceptor <=> AMP + Thiocarboxy-[sulfur-carrier protein] + [Enzyme]-cysteine + Acceptor (R07461, EC 2.8.1.4). Catalysed by tRNA uracil 4-sulfurtransferase: thiI (BF38_409).
3. New starting compound: Glycine => Iminoglycine. Glycine + Oxygen <=> Iminoglycine + Hydrogen peroxide (R07463, EC 1.4.3.19). Catalysed by glycine oxidase: thiO (BF38_1997).
4. 1-Deoxy-D-xylulose 5-phosphate + Iminoglycine + Thiocarboxy-[sulfur-carrier protein] => 2-[(2R,5Z)-2-Carboxy-4-methylthiazol-5(2H)-ylidene]ethyl phosphate. 1-Deoxy-D-xylulose 5-phosphate + Iminoglycine + Thiocarboxy-[sulfur-carrier protein] <=> 2-[(2R,5Z)-2-Carboxy-4-methylthiazol-5(2H)-ylidene]ethyl phosphate + Sulfur-carrier protein + 2 H2O (R10247, EC 2.8.1.10). Catalysed by thiazole synthase: thiG (BF38_1999).
5. 2-[(2R,5Z)-2-Carboxy-4-methylthiazol-5(2H)-ylidene]ethyl phosphate <=> 2-(2-Carboxy-4-methylthiazol-5-yl)ethyl phosphate (R09977, EC 5.3.99.10). Catalysed by thiazole tautomerase (transcriptional regulator TenI): tenI (BF38_1996).
6. New starting compound: Aminoimidazole ribotide => 4-Amino-2-methyl-5-(phosphooxymethyl)pyrimidine. Aminoimidazole ribotide + S-Adenosyl-L-methionine <=> 4-Amino-2-methyl-5-(phosphooxymethyl)pyrimidine + 5'-Deoxyadenosine + L-Methionine + Formate + CO (R03472, EC 4.1.99.17). Catalysed by phosphomethylpyrimidine synthase: thiC (BF38_953).
7. 4-Amino-2-methyl-5-(phosphooxymethyl)pyrimidine => 4-Amino-5-hydroxymethyl-2-methylpyrimidine diphosphate. ATP + 4-Amino-2-methyl-5-(phosphooxymethyl)pyrimidine <=> ADP + 4-Amino-5-hydroxymethyl-2-methylpyrimidine diphosphate (R04509, EC 2.7.4.7). Catalysed by hydroxymethylpyrimidine/phosphomethylpyrimidine kinase: thiD (BF38_2001).
8. 4-Amino-5-hydroxymethyl-2-methylpyrimidine diphosphate + 2-(2-Carboxy-4-methylthiazol-5-yl)ethyl phosphate => Thiamin monophosphate. 4-Amino-5-hydroxymethyl-2-methylpyrimidine diphosphate + 2-(2-Carboxy-4-methylthiazol-5-yl)ethyl phosphate <=> Thiamin monophosphate + Diphosphate + CO2 (R10712, EC 2.5.1.3). Catalysed by thiamine-phosphate pyrophosphorylase: thiE (BF38_1670).
9. Thiamin monophosphate => Thiamin diphosphate. Reaction R00617. No gene is listed for this step.

[De novo pyrimidine biosynthesis, glutamine (+ PRPP) => UMP (module M00051, partly present)]
1. L-Glutamine => Carbamoyl phosphate. 2 ATP + L-Glutamine + HCO3- + H2O <=> 2 ADP + Orthophosphate + L-Glutamate + Carbamoyl phosphate (R00575, EC 6.3.5.5). Catalysed by carbamoyl-phosphate synthase large subunit: carB (BF38_5056); carbamoyl-phosphate synthase small subunit: carA (BF38_5057).
2. Carbamoyl phosphate => N-Carbamoyl-L-aspartate. Carbamoyl phosphate + L-Aspartate <=> Orthophosphate + N-Carbamoyl-L-aspartate (R01397, EC 2.1.3.2). Catalysed by aspartate carbamoyltransferase catalytic subunit: pyrB (BF38_5059).
3. N-Carbamoyl-L-aspartate => (S)-Dihydroorotate. (S)-Dihydroorotate + H2O <=> N-Carbamoyl-L-aspartate (R01993, EC 3.5.2.3). Catalysed by dihydroorotase: pyrC (BF38_5058), BF38_601.
4. (S)-Dihydroorotate => Orotate. (S)-Dihydroorotate + NAD+ <=> Orotate + H+ + NADH (R01869, EC 1.3.1.14). Catalysed by dihydroorotate dehydrogenase electron transfer subunit: pyrK (BF38_5055); dihydroorotate dehydrogenase (NAD+) catalytic subunit: pyrD (BF38_5054).
5. Orotate + 5-Phospho-alpha-D-ribose 1-diphosphate => Orotidine 5'-phosphate. Orotidine 5'-phosphate + Diphosphate <=> Orotate + 5-Phospho-alpha-D-ribose 1-diphosphate (R01870, EC 2.4.2.10). Catalysed by orotate phosphoribosyltransferase: pyrE (BF38_1868), pyrE (BF38_5052).
6. Orotidine 5'-phosphate => UMP. Orotidine 5'-phosphate <=> UMP + CO2 (R00965, EC 4.1.1.23). Catalysed by orotidine-5'-phosphate decarboxylase: pyrF (BF38_5053).

[NAD biosynthesis, tryptophan => quinolinate => NAD (module M00912, partly present)]
1. L-Tryptophan => L-Formylkynurenine. L-Tryptophan + Oxygen <=> L-Formylkynurenine (R00678, EC 1.13.11.11). Catalysed by tryptophan 2,3-dioxygenase: kynA (BF38_3926).
2. L-Formylkynurenine => L-Kynurenine. L-Formylkynurenine + H2O <=> Formate + L-Kynurenine (R01959, EC 3.5.1.9). Catalysed by arylformamidase: kynB (BF38_3927).
3. L-Kynurenine => 3-Hydroxy-L-kynurenine. Reaction R01960. No gene is listed for this step.
4. 3-Hydroxy-L-kynurenine => 3-Hydroxyanthranilate. 3-Hydroxy-L-kynurenine + H2O <=> 3-Hydroxyanthranilate + L-Alanine (R02668, EC 3.7.1.3). Catalysed by kynureninase: kynU (BF38_3928).
5. 3-Hydroxyanthranilate => 2-Amino-3-carboxymuconate semialdehyde. Reaction R02665. No gene is listed for this step.
6. 2-Amino-3-carboxymuconate semialdehyde => Quinolinate. Quinolinate + H2O <=> 2-Amino-3-carboxymuconate semialdehyde (R04293). Non-enzymatic.
7. Quinolinate => Nicotinate D-ribonucleotide. Reaction R03348 (nadC), as in step 3 of module M00115.
8. Nicotinate D-ribonucleotide => Deamino-NAD+. Reaction R03005 (nadD), as in step 4 of module M00115.
9. Deamino-NAD+ => NAD+. Reaction R00189 (nadE), as in step 5 of module M00115.

[Further reactions]
- 2-Methoxy-6-all-trans-polyprenyl-1,4-benzoquinol => 5-Methoxy-2-methyl-3-(all-trans-polyprenyl)benzene-1,4-diol. S-Adenosyl-L-methionine + 2-Methoxy-6-all-trans-polyprenyl-1,4-benzoquinol <=> S-Adenosyl-L-homocysteine + 5-Methoxy-2-methyl-3-(all-trans-polyprenyl)benzene-1,4-diol (R09737, EC 2.1.1.201). Catalysed by demethylmenaquinone methyltransferase / 2-methoxy-6-polyprenyl-1,4-benzoquinol methylase: menG.
- Cob(II)yrinate a,c diamide => Adenosyl cobyrinate a,c diamide. 2 ATP + 2 Cob(II)yrinate a,c diamide + [Reduced NADPH---hemoprotein reductase] <=> 2 Triphosphate + 2 Adenosyl cobyrinate a,c diamide + [Oxidized NADPH---hemoprotein reductase] (R12184, EC 2.5.1.17). Catalysed by cob(I)alamin adenosyltransferase: yvqK (BF38_2697).
- D-Glucose 1-phosphate => UDP-glucose. UTP + D-Glucose 1-phosphate <=> Diphosphate + UDP-glucose (R00289, EC 2.7.7.9). Catalysed by UTP--glucose-1-phosphate uridylyltransferase: galU (BF38_1001), galU (BF38_678).
- UDP-glucose => UDP-glucuronate. UDP-glucose + H2O + 2 NAD+ <=> UDP-glucuronate + 2 NADH + 2 H+ (R00286, EC 1.1.1.22). Catalysed by UDPglucose 6-dehydrogenase: ywqF (BF38_927), ywqF (BF38_995).
- 2-Oxo-3-hydroxy-4-phosphobutanoate <=> O-Phospho-4-hydroxy-L-threonine. O-Phospho-4-hydroxy-L-threonine + 2-Oxoglutarate <=> 2-Oxo-3-hydroxy-4-phosphobutanoate + L-Glutamate (R05085, EC 2.6.1.52). Catalysed by phosphoserine aminotransferase: serC (BF38_4446).
- Thiamin monophosphate => Thiamine. Thiamin monophosphate + H2O <=> Thiamine + Orthophosphate (R02135, EC 3.1.3.1). Catalysed by alkaline phosphatase: phoB, BF38_4154.
- Thiamine => Thiamin diphosphate. ATP + Thiamine <=> AMP + Thiamin diphosphate (R00619, EC 2.7.6.2). Catalysed by thiamine pyrophosphokinase: BF38_5028.
- 3-Aminopropanal => beta-Alanine. 3-Aminopropanal + NAD+ + H2O <=> beta-Alanine + NADH + H+ (R00904, EC 1.2.1.3). Catalysed by aldehyde dehydrogenase (NAD+): BF38_2505, BF38_3999, BF38_4728.
- 8-Amino-7-(carboxyamino)nonanoate => Dethiobiotin. 8-Amino-7-(carboxyamino)nonanoate + ATP <=> Dethiobiotin + ADP + Orthophosphate (R12934, EC 6.3.3.3). Catalysed by dethiobiotin synthetase: bioD.
- [Lipoyl-carrier protein E2]-N6-octanoyl-L-lysine => Enzyme N6-(dihydrolipoyl)lysine. [Lipoyl-carrier protein E2]-N6-octanoyl-L-lysine + [Fe-S] cluster scaffold protein carrying a [4Fe-4S]2+ cluster + 2 S-Adenosyl-L-methionine + 2 Reduced [2Fe-2S] ferredoxin + 8 H+ <=> Enzyme N6-(dihydrolipoyl)lysine + [Fe-S] cluster scaffold protein + 2 Hydrogen sulfide + 4 Fe2+ + 2 L-Methionine + 2 5'-Deoxyadenosine + 2 Oxidized [2Fe-2S] ferredoxin (R12423, EC 2.8.1.8). Catalysed by lipoyl synthase: lipA.
- Fe-coproporphyrin III => Heme. Fe-coproporphyrin III + 2 S-Adenosyl-L-methionine <=> Heme + 2 CO2 + 2 5'-Deoxyadenosine + 2 L-Methionine (R12002, EC 1.3.98.6). Catalysed by AdoMet-dependent heme synthase: BF38_3097.
- D-Ribose 5-phosphate + D-Glyceraldehyde 3-phosphate + L-Glutamine => Pyridoxal phosphate. D-Ribose 5-phosphate + D-Glyceraldehyde 3-phosphate + L-Glutamine <=> Pyridoxal phosphate + L-Glutamate + 3 H2O + Orthophosphate (R10089, EC 4.3.3.6). Catalysed by pyridoxal 5'-phosphate synthase pdxS subunit: BF38_1227; pyridoxal 5'-phosphate synthase pdxT subunit: pdxT (BF38_1228).
- 4-Amino-4-deoxychorismate => 4-Aminobenzoate. 4-Amino-4-deoxychorismate <=> 4-Aminobenzoate + Pyruvate (R05553, EC 4.1.3.38). Catalysed by 4-amino-4-deoxychorismate lyase: BF38_1293.
- Phylloquinone => Phylloquinol. Phylloquinone + NADH + H+ <=> Phylloquinol + NAD+ (R03816, EC 1.6.5.2). Catalysed by NAD(P)H dehydrogenase (quinone): BF38_4473, BF38_712.
- Heme => Heme O. Heme + H2O + trans,trans-Farnesyl diphosphate <=> Heme O + Diphosphate (R07411, EC 2.5.1.141). Catalysed by heme o synthase: cyoE (BF38_5115).
- Heme O => Heme A. Heme O + H2O + 2 Acceptor <=> Heme A + 2 Reduced acceptor (R07412, EC 1.17.99.9). Catalysed by heme a synthase: ctaA (BF38_5116).
- GTP => 7,8-Dihydroneopterin 3'-triphosphate. GTP + H2O <=> 7,8-Dihydroneopterin 3'-triphosphate + Formate (R00424, EC 3.5.4.16). Catalysed by GTP cyclohydrolase IA: folE.
- 7,8-Dihydroneopterin 3'-triphosphate => 6-Pyruvoyltetrahydropterin. 7,8-Dihydroneopterin 3'-triphosphate <=> 6-Pyruvoyltetrahydropterin + Triphosphate (R04286, EC 4.2.3.12). Catalysed by 6-pyruvoyltetrahydropterin/6-carboxytetrahydropterin synthase: queD (BF38_2562).
- 4-Methyl-5-(2-phosphooxyethyl)thiazole + 4-Amino-5-hydroxymethyl-2-methylpyrimidine diphosphate => Thiamin monophosphate. 4-Amino-5-hydroxymethyl-2-methylpyrimidine diphosphate + 4-Methyl-5-(2-phosphooxyethyl)thiazole <=> Diphosphate + Thiamin monophosphate (R03223, EC 2.5.1.3). Catalysed by thiamine-phosphate pyrophosphorylase: thiE.
- Menaquinone => Menaquinol. Menaquinone + H+ + NADH <=> Menaquinol + NAD+ (R02964, EC 1.6.5.2). Catalysed by NAD(P)H dehydrogenase (quinone): BF38_4473, BF38_712.
- NAD+ => NADP+. ATP + NAD+ <=> ADP + NADP+ (R00104, EC 2.7.1.23). Catalysed by NAD+ kinase: BF38_2433, BF38_404.
- Dihydrofolate <=> Folate. Dihydrofolate + NAD+ <=> Folate + NADH + H+ (R02235, EC 1.5.1.3). Catalysed by dihydrofolate reductase: dfrD.
- Folate => Tetrahydrofolate. Tetrahydrofolate + 2 NAD+ <=> Folate + 2 NADH + 2 H+ (R00937, EC 1.5.1.3). Catalysed by dihydrofolate reductase: dfrD.
- Tetrahydrofolate <=> THF-L-glutamate. ATP + Tetrahydrofolate + L-Glutamate <=> ADP + Orthophosphate + THF-L-glutamate (R00942, EC 6.3.2.17). Catalysed by dihydrofolate synthase / folylpolyglutamate synthase: folC.
- Folate => Tetrahydrofolate. Tetrahydrofolate + 2 NADP+ <=> Folate + 2 NADPH + 2 H+ (R00940, EC 1.5.1.3). Catalysed by dihydrofolate reductase: dfrD.
- Dihydrofolate <=> Folate. Dihydrofolate + NADP+ <=> Folate + NADPH + H+ (R02236, EC 1.5.1.3). Catalysed by dihydrofolate reductase: dfrD.
- Thiamine => 5-(2-Hydroxyethyl)-4-methylthiazole + 4-Amino-5-hydroxymethyl-2-methylpyrimidine. Thiamine + H2O <=> 4-Amino-5-hydroxymethyl-2-methylpyrimidine + 5-(2-Hydroxyethyl)-4-methylthiazole + H+ (R02133, EC 3.5.99.2). Catalysed by thiaminase (transcriptional activator TenA): tenA (BF38_1992), tenA (BF38_3793).
- 4-Amino-5-hydroxymethyl-2-methylpyrimidine => 4-Amino-2-methyl-5-(phosphooxymethyl)pyrimidine. ATP + 4-Amino-5-hydroxymethyl-2-methylpyrimidine <=> ADP + 4-Amino-2-methyl-5-(phosphooxymethyl)pyrimidine (R03471, EC 2.7.1.49). Catalysed by hydroxymethylpyrimidine/phosphomethylpyrimidine kinase: thiD.
- 5-(2-Hydroxyethyl)-4-methylthiazole => 4-Methyl-5-(2-phosphooxyethyl)thiazole. ATP + 5-(2-Hydroxyethyl)-4-methylthiazole <=> ADP + 4-Methyl-5-(2-phosphooxyethyl)thiazole (R04448, EC 2.7.1.50). Catalysed by hydroxyethylthiazole kinase: thiM (BF38_1669).
- Enzyme N6-(dihydrolipoyl)lysine <=> Enzyme N6-(lipoyl)lysine. Enzyme N6-(dihydrolipoyl)lysine + NAD+ <=> Enzyme N6-(lipoyl)lysine + NADH + H+ (R07618, EC 1.8.1.4). Catalysed by dihydrolipoyl dehydrogenase: lpdA (BF38_3943), lpdA (BF38_5140), lpdA (BF38_5331).
- Pyridoxal <=> Pyridoxal phosphate. ATP + Pyridoxal <=> ADP + Pyridoxal phosphate (R00174, EC 2.7.1.35). Catalysed by pyridoxine kinase: pdxK (BF38_1136).
- L-Methionine => S-Adenosyl-L-methionine. Orthophosphate + Diphosphate + S-Adenosyl-L-methionine <=> ATP + L-Methionine + H2O (R00177, EC 2.5.1.6). Catalysed by S-adenosylmethionine synthetase: metK (BF38_526).
- Nicotinate => Nicotinate D-ribonucleotide. Nicotinate D-ribonucleotide + Diphosphate + ADP + Orthophosphate <=> Nicotinate + 5-Phospho-alpha-D-ribose 1-diphosphate + ATP + H2O + H+ (R01724, EC 6.3.4.21). Catalysed by nicotinate phosphoribosyltransferase: BF38_1845, BF38_451.
- Cob(I)alamin => Cobamide coenzyme. ATP + Cob(I)alamin <=> Triphosphate + Cobamide coenzyme (R01492, EC 2.5.1.17). Catalysed by cob(I)alamin adenosyltransferase: yvqK.
- Pyridoxine <=> Pyridoxine phosphate. ATP + Pyridoxine <=> ADP + Pyridoxine phosphate (R01909, EC 2.7.1.35). Catalysed by pyridoxine kinase: pdxK.
- 3-(4-Hydroxyphenyl)pyruvate => Homogentisate. 3-(4-Hydroxyphenyl)pyruvate + Oxygen <=> Homogentisate + CO2 (R02521, EC 1.13.11.27). Catalysed by 4-hydroxyphenylpyruvate dioxygenase: hppD (BF38_1489).
- L-Cysteine => [Enzyme]-S-sulfanylcysteine. [Enzyme]-cysteine + L-Cysteine <=> [Enzyme]-S-sulfanylcysteine + L-Alanine (R07460, EC 2.8.1.7). Catalysed by cysteine desulfurase: BF38_151, BF38_184, dndA (BF38_2173), BF38_410.
- Octanoic acid => [Lipoyl-carrier protein E2]-N6-octanoyl-L-lysine. ATP + Octanoic acid + Lipoyl-carrier protein E2 <=> [Lipoyl-carrier protein E2]-N6-octanoyl-L-lysine + AMP + Diphosphate (R12429, EC 6.3.1.20). Catalysed by lipoate---protein ligase: BF38_2329.
- 7,8-Dihydrobiopterin => Tetrahydrobiopterin. Tetrahydrobiopterin + NADP+ <=> 7,8-Dihydrobiopterin + NADPH + H+ (R11765, EC 1.5.1.3). Catalysed by dihydrofolate reductase: dfrD.
- THF-polyglutamate <=> THF-polyglutamate. ATP + THF-polyglutamate(n) + L-Glutamate <=> ADP + Orthophosphate + THF-polyglutamate(n+1) (R04241, EC 6.3.2.17). Catalysed by dihydrofolate synthase / folylpolyglutamate synthase: folC.

[Modules complete in this genome]
- Riboflavin biosynthesis, plants and bacteria, GTP => riboflavin/FMN/FAD (M00125)
- Tetrahydrofolate biosynthesis, GTP => THF (M00126)
- Adenine ribonucleotide biosynthesis, IMP => ADP,ATP (M00049)
- Pyrimidine ribonucleotide biosynthesis, UMP => UDP/UTP,CDP/CTP (M00052)
- C1-unit interconversion, prokaryotes (M00140)
- NAD biosynthesis, aspartate => quinolinate => NAD (M00115)
- Menaquinone biosynthesis, chorismate (+ polyprenyl-PP) => menaquinol (M00116)
- Pantothenate biosynthesis, valine/L-aspartate => pantothenate (M00119)
- Coenzyme A biosynthesis, pantothenate => CoA (M00120)
- Biotin biosynthesis, pimeloyl-ACP/CoA => biotin (M00123)
- Pimeloyl-ACP biosynthesis, BioC-BioH pathway, malonyl-ACP => pimeloyl-ACP (M00572)
- Siroheme biosynthesis, glutamyl-tRNA => siroheme (M00846)
- Lipoic acid biosynthesis, animals and bacteria, octanoyl-ACP => dihydrolipoyl-H => dihydrolipoyl-E2 (M00883)
- Molybdenum cofactor biosynthesis, GTP => molybdenum cofactor (M00880)
- Heme biosynthesis, bacteria, glutamyl-tRNA => coproporphyrin III => heme (M00926)
- Pyridoxal phosphate biosynthesis, R5P + glyceraldehyde-3P + glutamine => pyridoxal-P (M00916)
